Selenocompound metabolism in [Clostridium] sp. CAG:964 (metagenomic species pangenome msp_0839)
Subsystem of Gut microbiome atlas model msp_0839, a genome-scale metabolic model of [Clostridium] sp. CAG:964 (metagenomic species pangenome msp_0839). It holds 5 reactions.
The model file names no subsystems; reactions are grouped by the subsystem or pathway that their identifiers have in BiGG, VMH, KEGG or MetaCyc, so a group may be only a fragment of its pathway.

1. Selenomethionine methanethiol-lyase (deaminating) (rxn03263), EC 4.4.1.11
   H2O + Selenomethionine <=> NH3 + 2-Oxobutyrate + Methaneselenol  (cytosol)

2. ATP:sulfate adenylyltransferase (rxn03373), EC 2.7.7.4
   ATP + Selenate <=> PPi + Adenylylselenate  (cytosol)

3. O-Succinyl-L-homoserine succinate-lyase (adding cysteine) (rxn03383), EC 2.5.1.48
   Selenocysteine + O-Succinylhomoserine <=> Succinate + H+ + Selenocystathionine  (cytosol)

4. O-Phosphorylhomoserine succinate-lyase (adding cysteine) (rxn06820), EC 2.5.1.48
   Selenocysteine + O-Phosphorylhomoserine <=> Phosphate + H+ + Selenocystathionine  (cytosol)

5. Hydrogen selenide:NADP+ oxidoreductase (rxn11571), EC 1.8.1.-
   3 NADPH + 3 H+ + Selenite => 3 H2O + 3 NADP + Selenide  (cytosol)